Cardiolipin Biosynthesis CL(i-12:0/a-17:0/i-15:0/i-13:0) (SMP0050260, PW051168)

Organism: Homo sapiens
Category: Disease

Summary
Cardiolipin (CL) is an important component of the inner mitochondrial membrane where it constitutes about 20% of the total lipid composition. It is essential for the optimal function of numerous enzymes that are involved in mitochondrial energy metabolism. (Wikipedia) Cardiolipin biosynthesis occurs mainly in the mitochondria, but there also exists an alternative synthesis route for CDP-diacylglycerol that takes place in the endoplasmic reticulum. This second route may supplement this pathway. All membrane-localized enzymes are coloured dark green in the image. First, dihydroxyacetone phosphate (or glycerone phosphate) from glycolysis is used by the cytosolic enzyme glycerol-3-phosphate dehydrogenase [NAD(+)] to synthesize sn-glycerol 3-phosphate. Second, the mitochondrial outer membrane enzyme glycerol-3-phosphate acyltransferase esterifies an acyl-group to the sn-1 position of sn-glycerol 3-phosphate to form 1-acyl-sn-glycerol 3-phosphate (lysophosphatidic acid or LPA). Third, the enzyme 1-acyl-sn-glycerol-3-phosphate acyltransferase converts LPA into phosphatidic acid (PA or 1,2-diacyl-sn-glycerol 3-phosphate) by esterifying an acyl-group to the sn-2 position of the glycerol backbone. PA is then transferred to the inner mitochondrial membrane to continue cardiolipin synthesis. Fourth, magnesium-dependent phosphatidate cytidylyltransferase catalyzes the conversion of PA into CDP-diacylglycerol. Fifth, CDP-diacylglycerol--glycerol-3-phosphate 3-phosphatidyltransferase synthesizes phosphatidylglycerophosphate (PGP). Sixth, phosphatidylglycerophosphatase and protein-tyrosine phosphatase dephosphorylates PGP to form phosphatidylglycerol (PG). Last, cardiolipin synthase catalyzes the synthesis of cardiolipin by transferring a phosphatidyl group from a second CDP-diacylglycerol to PG. It requires a divalent metal cation cofactor. Newly synthesized cardiolipins undergo remodeling, a process carried out by the enzyme tafazzin. A mutated tafazzin gene disrupts this post-synthetic remodeling and causes Barth syndrome (BTHS), an X-linked human disease (PMID: 16973164). BTHS patients seem to lack acyl specificity and consequently, many potential cardiolipin species can exist (PMID: 16226238).

Reactions and transport
1. NADH + Dihydroxyacetone phosphate + Hydrogen Ion => NAD + Glycerol 3-phosphate; catalyst: Glycerol-3-phosphate dehydrogenase [NAD(+)], cytoplasmic (GPD1)
2. Isododecanoyl-CoA + Glycerol 3-phosphate => Coenzyme A + LPA(i-12:0/0:0); catalyst: Glycerol-3-phosphate acyltransferase 1, mitochondrial (GPAM)
3. LPA(i-12:0/0:0) + Anteisoheptadecanoyl-CoA => Coenzyme A + PA(i-12:0/a-17:0); catalyst: 1-acyl-sn-glycerol-3-phosphate acyltransferase epsilon (AGPAT5)
4. Cytidine triphosphate + PA(i-12:0/a-17:0) => CDP-DG(i-12:0/a-17:0) + Pyrophosphate; catalyst: Phosphatidate cytidylyltransferase 2 (CDS2); EC 2.7.7.41
5. CDP-DG(i-12:0/a-17:0) + Glycerol 3-phosphate => Cytidine monophosphate + PGP(i-12:0/a-17:0); catalyst: CDP-diacylglycerol--glycerol-3-phosphate 3-phosphatidyltransferase, mitochondrial (PGS1); EC 2.7.8.5
6. Water + PGP(i-12:0/a-17:0) => Phosphate + PG(i-12:0/a-17:0); catalyst: Phosphatidylglycerophosphatase and protein-tyrosine phosphatase 1 (PTPMT1)
7. CDP-DG(i-15:0/i-13:0) + PG(i-12:0/a-17:0) => Cytidine monophosphate + CL(i-12:0/a-17:0/i-15:0/i-13:0); catalyst: Cardiolipin synthase (CRLS1)

Linked pathways
Glycolysis via Dihydroxyacetone phosphate

Proteins
Phosphatidate cytidylyltransferase 2 (CDS2, O95674); Cardiolipin synthase (CRLS1, Q9UJA2); CDP-diacylglycerol--glycerol-3-phosphate 3-phosphatidyltransferase, mitochondrial (PGS1, Q32NB8); Glycerol-3-phosphate acyltransferase 1, mitochondrial (GPAM, Q9HCL2); Glycerol-3-phosphate dehydrogenase [NAD(+)], cytoplasmic (GPD1, P21695); Phosphatidylglycerophosphatase and protein-tyrosine phosphatase 1 (PTPMT1, Q8WUK0); 1-acyl-sn-glycerol-3-phosphate acyltransferase epsilon (AGPAT5, Q9NUQ2)

Metabolites
Anteisoheptadecanoyl-CoA; CDP-DG(i-12:0/a-17:0); CDP-DG(i-15:0/i-13:0); CL(i-12:0/a-17:0/i-15:0/i-13:0); Coenzyme A; Cytidine monophosphate; Cytidine triphosphate; Dihydroxyacetone phosphate; Glycerol 3-phosphate; Hydrogen Ion; Isododecanoyl-CoA; LPA(i-12:0/0:0); NAD; NADH; PA(i-12:0/a-17:0); PG(i-12:0/a-17:0); PGP(i-12:0/a-17:0); Phosphate; Pyrophosphate; Water

References
PMID 16678169, PMID 21173190, PMID 22409430, PMID 18238778, PMID 16460752, PMID 24549054, PMID 7772607, PMID 14702039, PMID 17974005